Terpenoid backbone biosynthesis in Homo sapiens
Subsystem of blankName (saracardoso/Metabolic_Models), a genome-scale metabolic model of Homo sapiens. It holds 10 reactions and 8 genes.

1. MAR01573, EC 2.3.3.10
   acetoacetyl-CoA + acetyl-CoA + H2O => CoA + H+ + HMG-CoA  (mitochondria)
   Genes: HMGCS2
   Evidence: PMID 11479731, 11087424, 11108725, 1358203, 7893153 Closed in the default model.

2. MAR06901, EC 2.5.1.91
   farnesyl-PP + 7 isopentenyl-pPP => all-trans-decaprenyl-diphosphate + 7 PPi  (cytosol)
   Genes: PDSS1 or PDSS2

3. MAR06903, EC 2.5.1.39
   4-hydroxybenzoate + all-trans-decaprenyl-diphosphate => 3-decaprenyl-4-hydroxybenzoate + PPi  (mitochondria)
   Genes: COQ2

4. MAR06904, EC 1.14.13.-
   3-decaprenyl-4-hydroxybenzoate + H+ + NADPH + O2 => 3,4-dihydroxy-5-all-trans-decaprenylbenzoate + H2O + NADP+  (mitochondria)
   Genes: COQ6

5. MAR06905, EC 2.1.1.114
   3,4-dihydroxy-5-all-trans-decaprenylbenzoate + SAM => 3-methoxy-4-hydroxy-5-all-trans-decaprenylbenzoate + H+ + SAH  (mitochondria)
   Genes: COQ3

6. MAR06906, EC 4.1.1.-
   3-methoxy-4-hydroxy-5-all-trans-decaprenylbenzoate + H+ => 2-methoxy-6-(all-trans-decaprenyl)phenol + CO2  (mitochondria)

7. MAR06907, EC 1.14.13.-
   2-methoxy-6-(all-trans-decaprenyl)phenol + H+ + NADPH + O2 => 2-methoxy-6-all trans-decaprenyl-2-methoxy-1,4-benzoquinol + H2O + NADP+  (mitochondria)
   Genes: COQ6

8. MAR06908, EC 2.1.1.201
   2-methoxy-6-all trans-decaprenyl-2-methoxy-1,4-benzoquinol + SAM => 6-methoxy-3-methyl-2-all-trans-decaprenyl-1,4-benzoquinol + H+ + SAH  (mitochondria)
   Genes: COQ5

9. MAR06909, EC 1.14.-.-
   6-methoxy-3-methyl-2-all-trans-decaprenyl-1,4-benzoquinol + H+ + NADPH + O2 => 3-demethylubiquinol-10 + H2O + NADP+  (mitochondria)
   Genes: COQ7

10. MAR06910, EC 2.1.1.64
   3-demethylubiquinol-10 + SAM => H+ + SAH + ubiquinol  (mitochondria)
   Genes: COQ3

Genes: HMGCS2, PDSS1, PDSS2, COQ2, COQ6, COQ3, COQ5, COQ7